One subsystem of 1946326.0 (lanl/friendlyNets), a genome-scale metabolic model of Chthonomonas sp. UBA2017: 18 reactions and 12 genes.
The model file names no subsystems; reactions are grouped by the subsystem or pathway that their identifiers have in BiGG, VMH, KEGG or MetaCyc, so a group may be only a fragment of its pathway.

- Phosphoenolpyruvate + H2O + D-Arabinose5-phosphate -> 3-Deoxy-D-manno-octulosonate8-phosphate + Phosphate in the cytosol. phosphoenolpyruvate:D-arabinose-5-phosphate C-(1-carboxyvinyl)transferase (phosphate-hydrolysing, 2-carboxy-2-oxoethyl-forming) (EC 2.5.1.55, 4.1.2.16), encoded by MBL8047806.1.
- H2O + 3-Deoxy-D-manno-octulosonate8-phosphate -> Phosphate + KDO in the cytosol. 3-Deoxy-D-manno-octulosonate-8-phosphate 8-phosphohydrolase (EC 3.1.3.45), no gene assigned.
- KDO + CTP -> CMP-KDO + PPi + H+ in the cytosol. CTP:3-deoxy-D-manno-octulosonate cytidylyltransferase (EC 2.7.7.38), encoded by MBL8047927.1.
- KDO-lipid IV(A) + CMP-KDO <-> CMP + H+ + kdo2-lipid iva in the cytosol. CMP-3-deoxy-D-manno-oct-2-ulosonate:(KDO)-lipid IVA 3-deoxy-D-manno-oct-2-ulosonate transferase (EC 2.4.99.13), encoded by MBL8048568.1.
- kdo2-lipid iva + Dodecanoyl-ACP -> Lauroyl-KDO2-lipid IV(A) + ACP in the cytosol. Endotoxin Synthesis (lauroyl transferase) (EC 2.3.1.-, 2.3.1.241), encoded by MBL8048872.1.
- Lauroyl-KDO2-lipid IV(A) + Myristoyl-ACP -> kdo2-lipid a + ACP in the cytosol. Endotoxin Synthesis (myristoyl transferase) (EC 2.3.1.-), no gene assigned.
- CMP-KDO + Lipid IV(A) <-> CMP + H+ + KDO-lipid IV(A) in the cytosol. CMP-3-deoxy-D-manno-oct-2-ulosonate:lipid IVA 3-deoxy-D-manno-oct-2-ulosonate transferase (EC 2.4.99.12), encoded by MBL8048568.1.
- UDP-N-acetylglucosamine + H+ + HMA -> UDP-3-O-(beta-hydroxymyristoyl)-N-acetylglucosamine + ACP in the cytosol. (R)-3-Hydroxytetradecanoly-[acyl-carrier-protein]:UDP-N-acetyl-glucosamine 3-O-(3-hydroxytetradecanoyl)transferase (EC 2.3.1.129), encoded by MBL8047537.1 or MBL8047285.1.
- UDP-3-O-(beta-hydroxymyristoyl)-N-acetylglucosamine + H2O <-> Acetate + UDP-3-O-(beta-hydroxymyristoyl)-D-glucosamine in the cytosol. UDP-3-O-[(3R)-3-hydroxymyristoyl]-N-acetylglucosamine amidohydrolase (EC 3.5.1.108), encoded by MBL8048537.1.
- UDP-3-O-(beta-hydroxymyristoyl)-D-glucosamine + HMA -> UDP-2,3-bis(3-hydroxytetradecanoyl)glucosamine + ACP in the cytosol. (3R)-3-hydroxymyristoyl-[acyl-carrier protein]:UDP-3-O-[(3R)-3-hydroxymyristoyl]-alpha-D-glucosamine N-acetyltransferase (EC 2.3.1.191), encoded by MBL8048207.1 or MBL8048536.1.
- UDP-2,3-bis(3-hydroxytetradecanoyl)glucosamine + Lipid X <-> UDP + Lipid A disaccharide in the cytosol. UDP-2,3-bis(3-hydroxytetradecanoyl)glucosamine:2,3-bis-(3-hydroxytetradecanoyl)-alpha-D-glucosaminyl-1-phosphate 2,3-bis(3-hydroxytetradecanoyl)-glucosaminyltransferase (EC 2.4.1.182), encoded by MBL8047286.1.
- Lipid A disaccharide + ATP -> Lipid IV(A) + ADP + H+ in the cytosol. ATP:2,3,2',3'-tetrakis(3-hydroxytetradecanoyl)-D-glucosaminyl-beta-D-1,6-glucosaminyl-alpha-phosphate 4-O'-phosphotransferase (EC 2.7.1.130), encoded by MBL8048873.1.
- H2O + UDP-2,3-bis(3-hydroxytetradecanoyl)glucosamine -> 2 H+ + UMP + Lipid X in the cytosol. UDP-2,3-bis[(3R)-3-hydroxymyristoyl]-alpha-D-glucosamine 2,3-bis[(3R)-3-hydroxymyristoyl]-beta-D-glucosaminyl 1-phosphate phosphohydrolase (EC 3.6.1.54), no gene assigned.
- Sedoheptulose7-phosphate -> D-Glycero-D-manno-heptose7-phosphate in the cytosol. D-glycero-beta-D-manno-heptose-7-phosphate aldose-ketose-isomerase (EC 5.3.1.28), no gene assigned.
- D-Glycero-D-manno-heptose7-phosphate + ATP -> ADP + H+ + D-Glycero-D-manno-heptose1-7-bisphosphate in the cytosol. ATP:D-glycero-beta-D-manno-heptose 7-phosphate 1-phosphotransferase (EC 2.7.1.167), no gene assigned.
- D-Glycero-D-manno-heptose1-7-bisphosphate + H2O -> D-Glycero-D-manno-heptose1-phosphate + Phosphate in the cytosol. D-glycero-beta-D-manno-heptose 1,7-bisphosphate 7-phosphohydrolase (EC 3.1.3.82), encoded by MBL8048646.1.
- ATP + D-Glycero-D-manno-heptose1-phosphate -> ADP-D-glycero-D-manno-heptose + PPi in the cytosol. ATP:D-glycero-beta-D-manno-heptose 1-phosphate adenylyltransferase (EC 2.7.7.70), no gene assigned.
- ADP-D-glycero-D-manno-heptose -> ADP-L-glycero-D-manno-heptose in the cytosol. ADP-D-glycero-D-manno-heptose 6-epimerase (EC 5.1.3.20), no gene assigned.

Subsystem: Lipopolysaccharide biosynthesis